One subsystem of Path2Models BMID000000141732, a genome-scale metabolic model of Pasteurella multocida (strain HN06): 26 reactions and 17 genes.
The model assigns no subsystems; reactions are grouped by the KEGG pathway of their KEGG reaction, so a group may be only a fragment of its pathway. Arrows are two-way because the pipeline did not curate directions.

- H2O + L-glutamine zwitterion + 5-phosphoribosyl diphosphate ⇌ diphosphate(3-) + 5-phosphonato-D-ribosylaminium(1-) + L-glutamate in the intracellular. 5-phosphoribosylamine:diphosphate phospho-alpha-D-ribosyltransferase (glutamate-amidating) (EC 2.4.2.14), encoded by PMCN06_0760.
- H2O + 2 ATP + L-glutamine zwitterion + bicarbonate ⇌ 2 H(+) + carbamoyl phosphate(2-) + 2 ADP + L-glutamate + phosphate in the intracellular. hydrogen-carbonate:L-glutamine amido-ligase (ADP-forming, carbamate-phosphorylating) (EC 6.3.5.5), encoded by PMCN06_1768 or PMCN06_1771.
- pyruvate + L-glutamate ⇌ 2-oxoglutarate + L-alanine zwitterion in the intracellular. L-Alanine:2-oxoglutarate aminotransferase (EC 2.6.1.2), encoded by PMCN06_1256.
- H2O + NADP(+) + L-glutamate ⇌ H(+) + NH4(+) + 2-oxoglutarate + NADPH in the intracellular. L-Glutamate:NADP+ oxidoreductase (deaminating) (EC 1.4.1.13, 1.4.1.2, 1.4.1.3, 1.4.1.4), encoded by PMCN06_1267.
- H2O + NAD(+) + L-glutamate ⇌ H(+) + NADH(2-) + NH4(+) + 2-oxoglutarate in the intracellular. L-glutamate:NAD+ oxidoreductase (deaminating) (EC 1.4.1.2, 1.4.1.3, 1.4.1.4), encoded by PMCN06_1267.
- H(+) + NADH(2-) + 2-oxoglutarate + L-glutamine zwitterion ⇌ NAD(+) + 2 L-glutamate in the intracellular. L-glutamate:NAD+ oxidoreductase (transaminating) (EC 1.4.1.14), encoded by PMCN06_1267.
- H(+) + L-glutamine zwitterion + ADP + phosphate ⇌ NH4(+) + ATP + L-glutamate in the intracellular. L-Glutamate:ammonia ligase (ADP-forming) (EC 6.3.1.2), encoded by PMCN06_2288.
- 2 H2O + (S)-1-pyrroline-5-carboxylate + NAD(+) ⇌ H(+) + NADH(2-) + L-glutamate in the intracellular. (S)-1-pyrroline-5-carboxylate:NAD+ oxidoreductase (EC 1.5.1.-, 1.5.1.12), encoded by PMCN06_0619.
- 2 H2O + (S)-1-pyrroline-5-carboxylate + NADP(+) ⇌ H(+) + NADPH + L-glutamate in the intracellular. (S)-1-pyrroline-5-carboxylate:NADP+ oxidoreductase (EC 1.5.1.12), encoded by PMCN06_0619.
- L-glutamine zwitterion + beta-D-fructofuranose 6-phosphate(2-) ⇌ 2-ammonio-2-deoxy-D-glucopyranose 6-phosphate(1-) + L-glutamate in the intracellular. L-glutamine:D-fructose-6-phosphate isomerase (deaminating) (EC 2.6.1.16), encoded by PMCN06_2040 or PMCN06_0237 or PMCN06_0953.
- H2O + L-glutamine zwitterion ⇌ NH4(+) + L-glutamate in the intracellular. L-Glutamine amidohydrolase (EC 1.4.1.13, 1.4.7.1, 3.5.1.2, 3.5.1.38, 4.3.3.6, 6.3.5.4, 6.3.5.5), encoded by PMCN06_2288.
- H2O + ATP + L-glutamine zwitterion + L-aspartate(1-) ⇌ H(+) + diphosphate(3-) + AMP + L-asparagine zwitterion + L-glutamate in the intracellular. L-aspartate:L-glutamine amido-ligase (AMP-forming) (EC 6.3.5.4), encoded by PMCN06_1837.
- H(+) + diphosphate(3-) + AMP + L-asparagine zwitterion ⇌ NH4(+) + ATP + L-aspartate(1-) in the intracellular. L-aspartate:ammonia ligase (AMP-forming) (EC 6.3.1.1, 6.3.5.4), encoded by PMCN06_1837.
- H(+) + IMP(2-) + L-aspartate(1-) + GTP ⇌ 2 H(+) + GDP(2-) + N(6)-(1,2-dicarboxylatoethyl)-AMP(4-) + phosphate in the intracellular. IMP:L-aspartate ligase (GDP-forming) (EC 6.3.4.4), encoded by PMCN06_0295.
- AMP + fumarate(2-) ⇌ N(6)-(1,2-dicarboxylatoethyl)-AMP(4-) in the intracellular. N6-(1,2-dicarboxyethyl)AMP AMP-lyase (fumarate-forming) (EC 4.3.2.2), encoded by PMCN06_1520.
- H(+) + diphosphate(3-) + AMP + (N(omega)-L-arginino)succinate(1-) ⇌ L-citrulline zwitterion + ATP + L-aspartate(1-) in the intracellular. L-Citrulline:L-aspartate ligase (AMP-forming) (EC 6.3.4.5), encoded by PMCN06_0883.
- NH4(+) + fumarate(2-) ⇌ L-aspartate(1-) in the intracellular. L-Aspartate ammonia-lyase (EC 3.5.1.38, 4.3.1.1), encoded by PMCN06_0125.
- NH4(+) + L-aspartate(1-) ⇌ L-asparagine zwitterion + H2O in the intracellular. L-Asparagine amidohydrolase (EC 3.5.1.1, 3.5.1.38, 3.5.5.4), encoded by PMCN06_1837.
- pyruvate + L-aspartate(1-) ⇌ L-alanine zwitterion + oxaloacetate in the intracellular. L-alanine:oxaloacetate aminotransferase (EC 2.6.1.12), encoded by PMCN06_1256.
- pyruvate + glycine ⇌ L-alanine zwitterion + glyoxylate in the intracellular. L-Alanine:glyoxylate aminotransferase (EC 2.6.1.44), encoded by PMCN06_1256.
- H2O + L-alanine zwitterion + NAD(+) ⇌ H(+) + NADH(2-) + NH4(+) + pyruvate in the intracellular. L-Alanine:NAD+ oxidoreductase (deaminating) (EC 1.4.1.1), encoded by PMCN06_1256.
- 2 H(+) + NADH(2-) + succinate(2-) ⇌ 4-oxobutanoate + H2O + NAD(+) in the intracellular. Succinate-semialdehyde:NAD+ oxidoreductase (EC 1.2.1.16, 1.2.1.24), encoded by PMCN06_1803.
- 2 H(+) + succinate(2-) + NADPH ⇌ 4-oxobutanoate + H2O + NADP(+) in the intracellular. Succinate-semialdehyde:NADP+ oxidoreductase (EC 1.2.1.16, 1.2.1.79), encoded by PMCN06_1803.
- H(+) + 2-oxoglutarate + L-glutamine zwitterion + NADPH ⇌ NADP(+) + 2 L-glutamate in the intracellular. L-Glutamate:NADP+ oxidoreductase (transaminating) (EC 1.4.1.13), encoded by PMCN06_1267.
- oxaloacetate + L-glutamate ⇌ 2-oxoglutarate + L-aspartate(1-) in the intracellular. L-Aspartate:2-oxoglutarate aminotransferase (EC 2.6.1.1), encoded by PMCN06_1256.
- L-argininium(1+) + fumarate(2-) ⇌ (N(omega)-L-arginino)succinate(1-) in the intracellular. 2-(Nomega-L-arginino)succinate arginine-lyase (fumarate-forming) (EC 4.3.2.1), encoded by PMCN06_0037.

Genes: PMCN06_0760, PMCN06_1520, PMCN06_0295, PMCN06_1768, PMCN06_1771, PMCN06_1837, PMCN06_0883, PMCN06_0125, PMCN06_0037, PMCN06_1256, PMCN06_1803, PMCN06_1267, PMCN06_2288, PMCN06_0619, PMCN06_2040, PMCN06_0237, PMCN06_0953

Subsystem: Alanine, aspartate and glutamate metabolism